AGORA2 Enterococcus faecalis TX4248: Heme synthesis
Organism: Enterococcus faecalis TX4248
7 reactions and 2 genes.

- Fe2+ + Protoporphyrin -> 2 H+ + Protoheme in the cytosol. Ferrochelatase, Cytosol, encoded by HMPREF9498_RS05150.
- L-Glutamate 1-semialdehyde <-> 5-Amino-4-oxopentanoate in the cytosol. glutamate-1-semialdehyde aminotransferase (EC 5.4.3.8), no gene assigned.
- 2 5-Amino-4-oxopentanoate -> 2 H2O + H+ + Porphobilinogen in the cytosol. Porphobilinogen Synthase (EC 4.2.1.24), no gene assigned.
- H2O + 4 Porphobilinogen -> Hydroxymethylbilane + 4 Ammonium in the cytosol. Hydroxymethylbilane Synthase (EC 2.5.1.61, 4.3.1.8), no gene assigned.
- Hydroxymethylbilane -> H2O + Uroporphyrinogen III in the cytosol. Uroporphyrinogen-Iii Synthase (EC 4.2.1.75), no gene assigned.
- 4 H+ + Uroporphyrinogen III -> 4 CO2 + Coproporphyrinogen III in the cytosol. Uroporphyrinogen Decarboxylase (Uroporphyrinogen Iii) (EC 4.1.1.37), no gene assigned.
- Coproporphyrinogen III + 2 H+ + O2 -> 2 CO2 + 2 H2O + Protoporphyrinogen IX in the cytosol. Coproporphyrinogen Oxidase (O2 Required) (EC 1.3.3.3), encoded by HMPREF9498_RS19675.

Genes: HMPREF9498_RS19675, HMPREF9498_RS05150